One subsystem of 483.52 (emmamglass/PATHGENN), a genome-scale metabolic model of Neisseria cinerea: 6 reactions and 6 genes.
The model file names no subsystems; reactions are grouped by the subsystem or pathway that their identifiers have in BiGG, VMH, KEGG or MetaCyc, so a group may be only a fragment of its pathway.
Identifiers like ncz:NCTC10294_00817 are KEGG genes, often of other species, which seem to stand in for this genome's matching genes.

- 1-Alcohol + NAD <=> RCHO + NADH + H+ in the cytosol. primary_alcohol:NAD+ oxidoreductase (EC 1.1.1.1, 1.1.1.71), encoded by ncz:NCTC10294_00817 or ncz:NCTC10294_00197 or std:SPPN_10495.
- Butyryl-CoA + FAD <=> Crotonyl-CoA + FADH2 in the cytosol. Butanoyl-CoA:oxygen 2-oxidoreductase (EC 1.3.3.6, 1.3.8.1, 1.3.99.-), encoded by sphz:E3D81_05400 or fnu:FN1424.
- H2O + Crotonyl-CoA <=> (S)-3-Hydroxybutyryl-CoA in the cytosol. Probable Enoyl-Coa Hydratase/Isomerase (EC 4.2.1.-, 4.2.1.17, 4.2.1.55), encoded by dex:HWD60_13890.
- (2E)-Dodecenoyl-CoA + FADH2 => Lauroyl-CoA + FAD in the cytosol. Lauroyl-CoA:(acceptor) 2,3-oxidoreductase (EC 1.3.3.6, 1.3.99.-, 1.3.99.13), encoded by sphz:E3D81_05400.
- (2E)-Octenoyl-CoA + FADH2 => Octanoyl-CoA + FAD in the cytosol. Octanoyl-CoA:oxygen 2-oxidoreductase (EC 1.3.3.6, 1.3.99.-, 1.3.99.13), encoded by sphz:E3D81_05400.
- (2E)-Decenoyl-CoA + FADH2 => Decanoyl-CoA + FAD in the cytosol. Decanoyl-CoA:(acceptor) 2,3-oxidoreductase (EC 1.3.3.6, 1.3.99.-, 1.3.99.13), encoded by sphz:E3D81_05400.

Genes: ncz:NCTC10294_00817, ncz:NCTC10294_00197, std:SPPN_10495, sphz:E3D81_05400, fnu:FN1424, dex:HWD60_13890

Subsystem: Fatty Acid Degradation